One subsystem of FNED7-bin-5 (celawson87/reverseEcology), a genome-scale metabolic model of an organism or community that the file does not name: 5 reactions and 2 genes.
The model file names no subsystems; reactions are grouped by the subsystem or pathway that their identifiers have in BiGG, VMH, KEGG or MetaCyc, so a group may be only a fragment of its pathway.

1. Geranylgeranyl diphosphate geranylgeranyl diphosphate geranylgeranyltransferase, EC 2.5.1.32, 2.5.1.99
   2 Geranylgeranyl diphosphate => PPi + H+ + Prephytoene diphosphate  (cytosol)
   Genes: FNED7-bin-5_CDS_1289

2. prephytoene diphosphate geranylgeranyl diphosphate geranylgeranyltransferase, EC 2.5.1.32
   Prephytoene diphosphate => PPi + H+ + 15-cis-Phytoene  (cytosol)
   Genes: FNED7-bin-5_CDS_1289

3. prephytoene diphosphate geranylgeranyl diphosphate geranylgeranyltransferase, EC 2.5.1.32
   Prephytoene diphosphate => PPi + H+ + Phytoene  (cytosol)
   Genes: FNED7-bin-5_CDS_1289

4. violaxanthin-neoxanthin isomerase (epoxide-opening), EC 5.3.99.9
   Violaxanthin <=> Neoxanthin  (cytosol)
   Genes: FNED7-bin-5_CDS_1248

5. violaxanthin neoxanthin isomerase epoxide opening, EC 5.3.99.9
   9'-cis-Neoxanthin <=> 9-cis-Violaxanthin  (cytosol)
   Genes: FNED7-bin-5_CDS_1248

Subsystem: Carotenoid biosynthesis